Biosynthesis of nucleotide sugars - Suicoccus acidiformans
KEGG pathway abae01250
Organism: Suicoccus acidiformans (Prokaryotes > Bacteria > Bacilli > Suicoccus)
Genes are placed on KEGG's reference pathway by orthology. The organism may not use every step.
Class: Pathway map

## UDP-MurNAc biosynthesis, Fru-6P => UDP-MurNAc (module M00995, complete in this genome)
1. D-Fructose 6-phosphate => D-Glucosamine 6-phosphate. L-Glutamine + D-Fructose 6-phosphate <=> L-Glutamate + D-Glucosamine 6-phosphate (R00768, EC 2.6.1.16). Catalysed by glutamine---fructose-6-phosphate transaminase (isomerizing): glmS (CL176_04525).
2. D-Glucosamine 6-phosphate => alpha-D-Glucosamine 1-phosphate. alpha-D-Glucosamine 1-phosphate <=> D-Glucosamine 6-phosphate (R02060, EC 5.4.2.10). Catalysed by phosphoglucosamine mutase: CL176_11760.
3. alpha-D-Glucosamine 1-phosphate => N-Acetyl-alpha-D-glucosamine 1-phosphate. Acetyl-CoA + alpha-D-Glucosamine 1-phosphate <=> CoA + N-Acetyl-alpha-D-glucosamine 1-phosphate (R05332, EC 2.3.1.157). Catalysed by bifunctional UDP-N-acetylglucosamine pyrophosphorylase / glucosamine-1-phosphate N-acetyltransferase: glmU (CL176_11610).
4. N-Acetyl-alpha-D-glucosamine 1-phosphate => UDP-N-acetyl-alpha-D-glucosamine. UTP + N-Acetyl-alpha-D-glucosamine 1-phosphate <=> Diphosphate + UDP-N-acetyl-alpha-D-glucosamine (R00416, EC 2.7.7.23). Catalysed by bifunctional UDP-N-acetylglucosamine pyrophosphorylase / glucosamine-1-phosphate N-acetyltransferase: glmU.
5. UDP-N-acetyl-alpha-D-glucosamine => UDP-N-acetyl-3-(1-carboxyvinyl)-D-glucosamine. Phosphoenolpyruvate + UDP-N-acetyl-alpha-D-glucosamine <=> UDP-N-acetyl-3-(1-carboxyvinyl)-D-glucosamine + Orthophosphate (R00660, EC 2.5.1.7). Catalysed by UDP-N-acetylglucosamine 1-carboxyvinyltransferase: CL176_00505, murA (CL176_08205).
6. UDP-N-acetyl-3-(1-carboxyvinyl)-D-glucosamine => UDP-N-acetylmuramate. UDP-N-acetylmuramate + NAD+ <=> UDP-N-acetyl-3-(1-carboxyvinyl)-D-glucosamine + NADH + H+ (R03191, EC 1.3.1.98). Catalysed by UDP-N-acetylmuramate dehydrogenase: CL176_10795. Alternatively: UDP-N-acetylmuramate + NADP+ <=> UDP-N-acetyl-3-(1-carboxyvinyl)-D-glucosamine + NADPH + H+ (R03192, EC 1.3.1.98). Catalysed by UDP-N-acetylmuramate dehydrogenase: CL176_10795.

## UDP-Glc biosynthesis, Glc => UDP-Glc (module M00549, complete in this genome)
1. alpha-D-Glucose => alpha-D-Glucose 6-phosphate. ATP + alpha-D-Glucose <=> ADP + alpha-D-Glucose 6-phosphate (R01786, EC 2.7.1.2). Catalysed by glucokinase: CL176_07685.
2. alpha-D-Glucose 6-phosphate => D-Glucose 1-phosphate. D-Glucose 1-phosphate <=> alpha-D-Glucose 6-phosphate (R00959, EC 5.4.2.2). Catalysed by phosphoglucomutase: CL176_11430.
3. D-Glucose 1-phosphate => UDP-glucose. UTP + D-Glucose 1-phosphate <=> Diphosphate + UDP-glucose (R00289, EC 2.7.7.9). Catalysed by UTP--glucose-1-phosphate uridylyltransferase: galU (CL176_04750), CL176_04755.

## UDP-Gal biosynthesis, Gal => UDP-Gal (module M00554, complete in this genome)
1. alpha-D-Galactose => alpha-D-Galactose 1-phosphate. ATP + alpha-D-Galactose <=> ADP + alpha-D-Galactose 1-phosphate (R01092, EC 2.7.1.6). Catalysed by galactokinase: CL176_09340, CL176_09400.
2. alpha-D-Galactose 1-phosphate => UDP-alpha-D-galactose. UDP-glucose + alpha-D-Galactose 1-phosphate <=> D-Glucose 1-phosphate + UDP-alpha-D-galactose (R00955, EC 2.7.7.12). Catalysed by UDPglucose--hexose-1-phosphate uridylyltransferase: galT (CL176_09345).

## UDP-GalNAcA biosynthesis, UDP-GlcNAc => UDP-GalNAcA (module M01036, partly present)
1. UDP-N-acetyl-alpha-D-glucosamine => UDP-N-acetyl-2-amino-2-deoxy-D-glucuronate. UDP-N-acetyl-alpha-D-glucosamine + 2 NAD+ + H2O <=> UDP-N-acetyl-2-amino-2-deoxy-D-glucuronate + 2 NADH + 2 H+ (R00421, EC 1.1.1.136). Catalysed by UDP-N-acetyl-D-glucosamine/UDP-N-acetyl-D-galactosamine dehydrogenase: CL176_00865.
2. UDP-N-acetyl-2-amino-2-deoxy-D-glucuronate <=> UDP-N-acetyl-D-galactosaminuronic acid. Reaction R08706. No gene is listed for this step.
3. From the substrate of step 1: UDP-N-acetyl-alpha-D-glucosamine <=> UDP-N-acetyl-D-galactosamine. Reaction R00418. No gene is listed for this step.
4. UDP-N-acetyl-D-galactosamine => UDP-N-acetyl-D-galactosaminuronic acid. UDP-N-acetyl-D-galactosamine + 2 NAD+ + H2O <=> UDP-N-acetyl-D-galactosaminuronic acid + 2 NADH + 2 H+ (R06894, EC 1.1.1.-). Catalysed by UDP-N-acetyl-D-glucosamine/UDP-N-acetyl-D-galactosamine dehydrogenase: CL176_00865.

## Further reactions
* UDP-N-acetyl-alpha-D-glucosamine => UDP-2-acetamido-4-dehydro-2,6-dideoxyglucose. UDP-N-acetyl-alpha-D-glucosamine <=> UDP-2-acetamido-4-dehydro-2,6-dideoxyglucose + H2O (R10266, EC 4.2.1.135). Catalysed by UDP-N-acetylglucosamine 4,6-dehydratase: CL176_04360.
* D-Fructose 6-phosphate <=> D-Mannose 6-phosphate. D-Mannose 6-phosphate <=> D-Fructose 6-phosphate (R00772, EC 5.3.1.8). Catalysed by mannose-6-phosphate isomerase: manA (CL176_07105).
* UDP-glucose => UDP-glucuronate. UDP-glucose + H2O + 2 NAD+ <=> UDP-glucuronate + 2 NADH + 2 H+ (R00286, EC 1.1.1.22). Catalysed by UDPglucose 6-dehydrogenase: CL176_00960.
* UDP-glucose <=> UDP-alpha-D-galactose (R00291, EC 5.1.3.2). Catalysed by UDP-glucose 4-epimerase: galE (CL176_01680), galE (CL176_09350), galE (CL176_09390).
* D-Glucose 1-phosphate => ADP-glucose. ATP + D-Glucose 1-phosphate <=> Diphosphate + ADP-glucose (R00948, EC 2.7.7.27). Catalysed by glucose-1-phosphate adenylyltransferase: glgD (CL176_08385), CL176_08390.
* alpha-D-Glucose 6-phosphate <=> D-Fructose 6-phosphate (R13199, EC 5.3.1.9). Catalysed by glucose-6-phosphate isomerase: CL176_03980.
* D-Fructose => D-Fructose 6-phosphate. ATP + D-Fructose <=> ADP + D-Fructose 6-phosphate (R00760, EC 2.7.1.4). Catalysed by fructokinase: CL176_06765.

## Modules complete in this genome
* UDP-Glc biosynthesis, Glc => UDP-Glc (M00549)
* UDP-Gal biosynthesis, Gal => UDP-Gal (M00554)
* UDP-GlcNAc biosynthesis, prokaryotes, Fru-6P => UDP-GlcNAc (M00909)
* UDP-MurNAc biosynthesis, Fru-6P => UDP-MurNAc (M00995)
